Galactose metabolism in Ruminiclostridium nov ERR1022441
Subsystem of AGORA2 Ruminiclostridium nov ERR1022441, a genome-scale metabolic model of Ruminiclostridium nov ERR1022441, version 2.01. It holds 4 reactions and 4 genes.

1. Galactokinase (GALK), EC 2.7.1.6
   ATP + D-Galactose => ADP + D-galactopyranose 1-phosphate + proton  (cytosol)
   Genes: ERR1022441.contigs.RAST.CDS.2545

2. Galactose-1-Phosphate Uridylyltransferase (GALT), EC 2.7.7.10, 2.7.7.64
   D-galactopyranose 1-phosphate + proton + UTP <=> Diphosphate + UDP-D-galactose(2-)  (cytosol)
   Genes: ERR1022441.contigs.RAST.CDS.2543

3. UDPglucose 4-Epimerase (UDPG4E), EC 5.1.3.2
   UDPglucose <=> UDP-D-galactose(2-)  (cytosol)
   Genes: ERR1022441.contigs.RAST.CDS.2544

4. Galactitol-1-phosphate dehydrogenase (GLTPD), EC 1.1.1.251
   Galactitol 1-phosphate + Nicotinamide adenine dinucleotide <=> proton + Nicotinamide adenine dinucleotide - reduced + D-Tagatose 6-phosphate  (cytosol)
   Genes: ERR1022441.contigs.RAST.CDS.1201

Genes: ERR1022441.contigs.RAST.CDS.2545, ERR1022441.contigs.RAST.CDS.2543, ERR1022441.contigs.RAST.CDS.1201, ERR1022441.contigs.RAST.CDS.2544